Cardiolipin Biosynthesis CL(13:0/14:0/14:0/i-16:0) (SMP0666011)

Organism: Rattus norvegicus
Category: Metabolite Pathway / Metabolic
Propagated by homology from SMP0225510

Description:
Cardiolipin (CL) is an important component of the inner mitochondrial membrane where it constitutes about 20% of the total lipid composition. It is essential for the optimal function of numerous enzymes that are involved in mitochondrial energy metabolism (Wikipedia). Cardiolipin biosynthesis occurs mainly in the mitochondria, but there also exists an alternative synthesis route for CDP-diacylglycerol that takes place in the endoplasmic reticulum. This second route may supplement this pathway. All membrane-localized enzymes are coloured dark green in the image. First, dihydroxyacetone phosphate (or glycerone phosphate) from glycolysis is used by the cytosolic enzyme glycerol-3-phosphate dehydrogenase [NAD(+)] to synthesize sn-glycerol 3-phosphate. Second, the mitochondrial outer membrane enzyme glycerol-3-phosphate acyltransferase esterifies an acyl-group to the sn-1 position of sn-glycerol 3-phosphate to form 1-acyl-sn-glycerol 3-phosphate (lysophosphatidic acid or LPA). Third, the enzyme 1-acyl-sn-glycerol-3-phosphate acyltransferase converts LPA into phosphatidic acid (PA or 1,2-diacyl-sn-glycerol 3-phosphate) by esterifying an acyl-group to the sn-2 position of the glycerol backbone. PA is then transferred to the inner mitochondrial membrane to continue cardiolipin synthesis. Fourth, magnesium-dependent phosphatidate cytidylyltransferase catalyzes the conversion of PA into CDP-diacylglycerol. Fifth, CDP-diacylglycerol--glycerol-3-phosphate 3-phosphatidyltransferase synthesizes phosphatidylglycerophosphate (PGP). Sixth, phosphatidylglycerophosphatase and protein-tyrosine phosphatase dephosphorylates PGP to form phosphatidylglycerol (PG). Last, cardiolipin synthase catalyzes the synthesis of cardiolipin by transferring a phosphatidyl group from a second CDP-diacylglycerol to PG. It requires a divalent metal cation cofactor.

References:
PMID 15057822, PMID 22673903, PMID 15489334, PMID 15632090